One subsystem of KBase model GCF_000269985.1, a genome-scale metabolic model of Kitasatospora setae KM-6054: 11 reactions and 13 genes.
The model file names no subsystems; reactions are grouped by the subsystem or pathway that their identifiers have in BiGG, VMH, KEGG or MetaCyc, so a group may be only a fragment of its pathway.

reaction | equation | compartment | EC | gene rule | PMID
phosphate:oxaloacetate carboxy-lyase (adding phosphate;phosphoenolpyruvate-forming) | Phosphate + Oxaloacetate + H+ <=> H2O + CO2 + Phosphoenolpyruvate | cytosol | 4.1.1.31 | KSE_RS22940 | -
ATP:pyruvate,phosphate phosphotransferase | ATP + Phosphate + Pyruvate <=> PPi + AMP + Phosphoenolpyruvate + 2 H+ | cytosol | 2.7.9.1 | KSE_RS12395 | -
(S)-Lactate:ferricytochrome-c 2-oxidoreductase | 2 Cytochrome c3+ + L-Lactate <=> Pyruvate + 2 H+ + 2 Cytochrome c2+ | cytosol | 1.1.2.3 | KSE_RS32210 and KSE_RS33330 | -
(R)-Lactate:ferricytochrome-c 2-oxidoreductase | 2 Cytochrome c3+ + D-Lactate <=> Pyruvate + 2 H+ + 2 Cytochrome c2+ | cytosol | 1.1.2.4 | KSE_RS04100 | -
(R)-Lactate:NAD+ oxidoreductase | NAD + D-Lactate <=> NADH + Pyruvate + H+ | cytosol | 1.1.1.28 | KSE_RS04100 | -
Acetyl-CoA:formate C-acetyltransferase | Acetyl-CoA + Formate <=> CoA + Pyruvate | cytosol | 2.3.1.54 | KSE_RS13620 or KSE_RS13625 | -
Acetyl phosphate phosphohydrolase | H2O + Acetylphosphate => Phosphate + Acetate + H+ | cytosol | 3.6.1.7 | KSE_RS01225 and KSE_RS25550 | -
(R)-S-Lactoylglutathione hydrolase | H2O + (R)-S-Lactoylglutathione => GSH + H+ + D-Lactate | cytosol | 3.1.2.6 | KSE_RS06955 | -
acetyl-CoA:glyoxylate C-acetyltransferase (thioester-hydrolysing, carboxymethyl-forming) | H2O + Acetyl-CoA + Glyoxalate => CoA + H+ + L-Malate | cytosol | 2.3.3.9, 4.1.3.2 | KSE_RS31280 | -
(S)-malate:NAD+ oxidoreductase (decarboxylating) | NAD + L-Malate => NADH + CO2 + Pyruvate | cytosol | 1.1.1.38, 1.1.1.39 | KSE_RS24455 | -
(S)-Malate:NADP+ oxidoreductase(oxaloacetate-decarboxylating) | NADP + L-Malate => NADPH + CO2 + Pyruvate | cytosol | 1.1.1.40 | KSE_RS14200 | -

Subsystem: Pyruvate metabolism